A KEGG organism pathway
Organism: Sinorhizobium meliloti Rm41 (Prokaryotes > Bacteria > Alphaproteobacteria > Sinorhizobium)
Derived from the reference map by orthology, which does not show that the pathway is active here.

Reactions
  UDP-glucose => UDP-6-sulfoquinovose. UDP-glucose + Sulfite <=> UDP-6-sulfoquinovose + H2O (R05775, EC 3.13.1.1). Catalysed by UDP-sulfoquinovose synthase: SQD1 (BN406_02602).
  (2R)-3-Sulfolactate <=> 3-Sulfopyruvate. (2R)-3-Sulfolactate + NAD+ <=> 3-Sulfopyruvate + NADH + H+ (R07136, EC 1.1.1.37). Catalysed by malate dehydrogenase: mdh (BN406_02912).
  Links (2R)-3-Sulfolactate and 3-Sulfopyruvate. (2R)-3-Sulfolactate + NADP+ <=> 3-Sulfopyruvate + NADPH + H+ (R07137, EC 1.1.1.338). Catalysed by (2R)-3-sulfolactate dehydrogenase (NADP+): BN406_04533.

The pathway described above: Sulfoquinovose metabolism - Sinorhizobium meliloti Rm41
KEGG pathway smi00566
